blankName (saracardoso/Metabolic_Models): Glycosphingolipid biosynthesis-lacto and neolacto series
Organism: Homo sapiens
40 reactions and 25 genes.

- LacCer pool + UDP-N-acetylglucosamine → H+ + lc3Cer + UDP in the cytosol. MAR00859 (EC 2.4.1.206), encoded by B3GNT5.
- lc3Cer + UDP-galactose → H+ + lc4Cer + UDP in the cytosol. MAR00860 (EC 2.4.1.86), encoded by B3GALT2 or B3GALT1 or B3GALT5. Closed in the default model.
- GDP-L-fucose + lc4Cer → GDP + H+ + IV2Fuc-Lc4Cer in the cytosol. MAR00864 (EC 2.4.1.69), encoded by FUT1 or FUT2. Closed in the default model.
- IV2Fuc-Lc4Cer + UDP-N-acetyl-D-galactosamine → H+ + type I A glycolipid + UDP in the cytosol. MAR00867 (EC 2.4.1.40), encoded by ABO. Closed in the default model.
- GDP-L-fucose + type I A glycolipid → fucacgalfucgalacglcgalgluside heparan sulfate + GDP + H+ in the cytosol. MAR00870 (EC 2.4.1.65), encoded by FUT5 or FUT6 or FUT3. Closed in the default model.
- IV2Fuc-Lc4Cer + UDP-galactose → H+ + type I B glycolipid + UDP in the cytosol. MAR00868 (EC 2.4.1.37), encoded by ABO. Closed in the default model.
- lc4Cer + UDP-galactose → G00038 + H+ + UDP in the cytosol. MAR00865 (EC 2.4.1.87), encoded by GBGT1. Closed in the default model.
- G00038 + GDP-L-fucose → GDP + H+ + type I B glycolipid in the cytosol. MAR00866 (EC 2.4.1.69), encoded by FUT1 or FUT2. Closed in the default model.
- lc3Cer + UDP-galactose → H+ + paragloboside + UDP in the cytosol. MAR00875 (EC 2.4.1.-), encoded by B4GALT1 or B4GALT2 or B4GALT4 or B4GALT3.
- CMP-N-acetylneuraminate + paragloboside → CMP + H+ + sialyl-3-paragloboside in the cytosol. MAR00876 (EC 2.4.99.10), encoded by ST3GAL6. Closed in the default model.
- CMP-N-acetylneuraminate + sialyl-3-paragloboside → 3,8-LD1 + CMP + H+ in the cytosol. MAR00877 (EC 2.4.99.8), encoded by ST8SIA1. Closed in the default model.
- GDP-L-fucose + sialyl-3-paragloboside → GDP + H+ + IV3NeuAc,III3Fuc-nLc4Cer in the cytosol. MAR00878 (EC 2.4.1.152, 2.4.1.-), encoded by FUT9 or FUT7 or FUT4. Closed in the default model.
- GDP-L-fucose + paragloboside → GDP + H+ + IV2Fuc-nLc4Cer in the cytosol. MAR00883 (EC 2.4.1.69), encoded by FUT1 or FUT2. Closed in the default model.
- IV2Fuc-nLc4Cer + UDP-N-acetyl-D-galactosamine → H+ + type II A antigen + UDP in the cytosol. MAR00884 (EC 2.4.1.40), encoded by ABO. Closed in the default model.
- type II A antigen + UDP-galactose → G00057 + H+ + UDP in the cytosol. MAR00885 (EC 2.4.1.-), no gene assigned. Closed in the default model.
- G00057 + GDP-L-fucose → GDP + H+ + type III H glycolipid in the cytosol. MAR00886 (EC 2.4.1.69), encoded by FUT1 or FUT2. Closed in the default model.
- type III H glycolipid + UDP-N-acetyl-D-galactosamine → H+ + type III A glycolipid + UDP in the cytosol. MAR00887 (EC 2.4.1.40), encoded by ABO. Closed in the default model.
- paragloboside + UDP-N-acetylglucosamine → H+ + nLc5Cer + UDP in the cytosol. MAR00889 (EC 2.4.1.149, 2.4.1.-), encoded by B3GNT2 or B4GAT1 or B3GNT4 or B3GNT3.
- nLc5Cer + UDP-galactose → H+ + nLc6Cer + UDP in the cytosol. MAR00890 (EC 2.4.1.-), encoded by B4GALT1 or B4GALT2 or B4GALT4 or B4GALT3.
- nLc6Cer + UDP-N-acetylglucosamine → H+ + nLc7Cer + UDP in the cytosol. MAR00891 (EC 2.4.1.149, 2.4.1.-), encoded by B3GNT2 or B4GAT1 or B3GNT4 or B3GNT3. Closed in the default model.
- nLc7Cer + UDP-galactose → H+ + nLc8Cer + UDP in the cytosol. MAR00892 (EC 2.4.1.-), encoded by B3GNT3. Closed in the default model.
- GDP-L-fucose + nLc8Cer → G00084 + GDP + H+ in the cytosol. MAR00893 (EC 2.4.1.152, 2.4.1.65, 2.4.1.-), encoded by FUT5 or FUT6 or FUT3 or FUT9 or FUT4. Closed in the default model.
- G00084 + GDP-L-fucose → G00085 + GDP + H+ in the cytosol. MAR00894 (EC 2.4.1.152, 2.4.1.65, 2.4.1.-), encoded by FUT5 or FUT6 or FUT3 or FUT9 or FUT4. Closed in the default model.
- G00085 + GDP-L-fucose → G00086 + GDP + H+ in the cytosol. MAR00895 (EC 2.4.1.152, 2.4.1.65, 2.4.1.-), encoded by FUT5 or FUT6 or FUT3 or FUT9 or FUT4. Closed in the default model.
- GDP-L-fucose + nLc6Cer → GDP + H+ + VI2Fuc-nLc6 in the cytosol. MAR00898 (EC 2.4.1.69), encoded by FUT1 or FUT2.
- GDP-L-fucose + VI2Fuc-nLc6 → G00081 + GDP + H+ in the cytosol. MAR00899 (EC 2.4.1.152, 2.4.1.65, 2.4.1.-), encoded by FUT5 or FUT6 or FUT3 or FUT9 or FUT4.
- G00081 + GDP-L-fucose → G00082 + GDP + H+ in the cytosol. MAR00900 (EC 2.4.1.152, 2.4.1.65, 2.4.1.-), encoded by FUT5 or FUT6 or FUT3 or FUT9 or FUT4.
- UDP-galactose + VI2Fuc-nLc6 → G00083 + H+ + UDP in the cytosol. MAR00901 (EC 2.4.1.37), encoded by ABO. Closed in the default model.
- UDP-N-acetyl-D-galactosamine + VI2Fuc-nLc6 → G00072 + H+ + UDP in the cytosol. MAR00902 (EC 2.4.1.40), encoded by ABO. Closed in the default model.
- G00072 + UDP-galactose → G00073 + H+ + UDP in the cytosol. MAR00903 (EC 2.4.1.-), no gene assigned. Closed in the default model.
- G00073 + GDP-L-fucose → G00074 + GDP + H+ in the cytosol. MAR00904 (EC 2.4.1.69), encoded by FUT1 or FUT2. Closed in the default model.
- G00074 + UDP-N-acetyl-D-galactosamine → H+ + type IIIAb + UDP in the cytosol. MAR00905 (EC 2.4.1.40), encoded by ABO. Closed in the default model.
- nLc6Cer + UDP-N-acetylglucosamine → G00077 + H+ + UDP in the cytosol. MAR00906 (EC 2.4.1.150), encoded by GCNT2. Closed in the default model.
- G00077 + UDP-galactose → H+ + iso-nLc8Cer + UDP in the cytosol. MAR00907 (EC 2.4.1.-), no gene assigned. Closed in the default model.
- GDP-L-fucose + iso-nLc8Cer → GDP + H+ + monofucosyllactoisooctaosylceramide in the cytosol. MAR00908 (EC 2.4.1.69), encoded by FUT1 or FUT2. Closed in the default model.
- GDP-L-fucose + monofucosyllactoisooctaosylceramide → G00079 + GDP + H+ in the cytosol. MAR00909 (EC 2.4.1.69), encoded by FUT1 or FUT2. Closed in the default model.
- CMP-N-acetylneuraminate + nLc6Cer → CMP + H+ + VI3NeuAc-nLc6Cer in the cytosol. MAR00910 (EC 2.4.99.10), encoded by ST3GAL6. Closed in the default model.
- GDP-L-fucose + nLc6Cer → GDP + H+ + III3Fuc-nLc6Cer in the cytosol. MAR00911 (EC 2.4.1.152, 2.4.1.65, 2.4.1.-), encoded by FUT5 or FUT6 or FUT3 or FUT9 or FUT4. Closed in the default model.
- G00040 + GDP + H+ → GDP-L-fucose + type I B glycolipid in the cytosol. MAR00873 (EC 2.4.1.65), encoded by FUT5 or FUT6 or FUT3. Closed in the default model.
- sphingosine + UDP-galactose → H+ + psychosine + UDP in the cytosol. MAR00912 (EC 2.4.1.23), no gene assigned. Closed in the default model.

Genes: B3GNT5, B3GALT2, B3GALT1, B3GALT5, FUT1, FUT2, GBGT1, ABO, FUT5, FUT6, FUT3, B4GALT1, B4GALT2, B4GALT4, B4GALT3, ST3GAL6, ST8SIA1, FUT9, FUT7, FUT4, B3GNT2, B4GAT1, B3GNT4, B3GNT3, GCNT2